# Cardiolipin Biosynthesis CL(18:2(9Z,12Z)/22:5(4Z,7Z,10Z,13Z,16Z)/20:3(11Z,14Z,17Z)/18:0) (SMP0296704)

Organism: Mus musculus
Category: Metabolite Pathway / Metabolic

## Reactions among these elements
1. Dihydroxyacetone phosphate + NADH => Glycerol 3-phosphate + NAD; catalyst: Glycerol-3-phosphate dehydrogenase [NAD(+)], cytoplasmic (Gpd1)
2. Linoleoyl-CoA + Glycerol 3-phosphate => Coenzyme A + LysoPA(18:2(9Z,12Z)/0:0); catalyst: Glycerol-3-phosphate acyltransferase (Gpam), glycerol-3-phosphate acyltransferase
3. LysoPA(18:2(9Z,12Z)/0:0) + Osbondoyl-CoA => PA(18:2(9Z,12Z)/22:5(4Z,7Z,10Z,13Z,16Z)) + Coenzyme A; catalyst: 1-Acyl-sn-glycerol-3-phosphate acyltransferase epsilon (Agpat5)
4. Cytidine triphosphate + PA(18:2(9Z,12Z)/22:5(4Z,7Z,10Z,13Z,16Z)) => Pyrophosphate + CDP-DG(18:2(9Z,12Z)/22:5(4Z,7Z,10Z,13Z,16Z)); catalyst: Phosphatidate cytidylyltransferase 2 (Cds2)
5. CDP-DG(18:2(9Z,12Z)/22:5(4Z,7Z,10Z,13Z,16Z)) + Glycerol 3-phosphate => PGP(18:2(9Z,12Z)/22:5(4Z,7Z,10Z,13Z,16Z)) + Cytidine monophosphate; catalyst: CDP-diacylglycerol--glycerol-3-phosphate 3-phosphatidyltransferase, mitochondrial (Pgs1)

## Proteins
Glycerol-3-phosphate dehydrogenase [NAD(+)], cytoplasmic (Gpd1, P13707); Glycerol-3-phosphate dehydrogenase [NAD(+)], cytoplasmic (Gpd1, Q5DTS5); 1-Acyl-sn-glycerol-3-phosphate acyltransferase epsilon (Agpat5, Q9D1E8); 1-acyl-sn-glycerol-3-phosphate acyltransferase epsilon (Agpat5, Q8CGN6); Phosphatidate cytidylyltransferase 2 (Cds2, Q99L43); Phosphatidate cytidylyltransferase 2 (Cds2, Q6NSU1); CDP-diacylglycerol--glycerol-3-phosphate 3-phosphatidyltransferase, mitochondrial (Pgs1, Q8BHF7); CDP-diacylglycerol--glycerol-3-phosphate 3-phosphatidyltransferase, mitochondrial (Pgs1, Q8R4R7); Phosphatidylglycerophosphatase and protein-tyrosine phosphatase 1 (Ptpmt1, Q66GT5); Phosphatidylglycerophosphatase and protein-tyrosine phosphatase 1 (Ptpmt1, Q9D622); Glycerol-3-phosphate acyltransferase; Cardiolipin synthase

## Genes in the diagram
Gpam, Crls1

## Metabolites
CDP-DG(18:2(9Z,12Z)/22:5(4Z,7Z,10Z,13Z,16Z)); Coenzyme A; Cytidine monophosphate; Cytidine triphosphate; Dihydroxyacetone phosphate; Glycerol 3-phosphate; Hydrogen Ion; Linoleoyl-CoA; LysoPA(18:2(9Z,12Z)/0:0); NAD; NADH; Osbondoyl-CoA; PA(18:2(9Z,12Z)/22:5(4Z,7Z,10Z,13Z,16Z)); PG(16:0/16:0); PGP(18:2(9Z,12Z)/22:5(4Z,7Z,10Z,13Z,16Z)); Phosphate; Pyrophosphate; Water

## Description
Cardiolipin (CL) is an important component of the inner mitochondrial membrane where it constitutes about 20% of the total lipid composition. It is essential for the optimal function of numerous enzymes that are involved in mitochondrial energy metabolism (Wikipedia). Cardiolipin biosynthesis occurs mainly in the mitochondria, but there also exists an alternative synthesis route for CDP-diacylglycerol that takes place in the endoplasmic reticulum. This second route may supplement this pathway. All membrane-localized enzymes are coloured dark green in the image. First, dihydroxyacetone phosphate (or glycerone phosphate) from glycolysis is used by the cytosolic enzyme glycerol-3-phosphate dehydrogenase [NAD(+)] to synthesize sn-glycerol 3-phosphate. Second, the mitochondrial outer membrane enzyme glycerol-3-phosphate acyltransferase esterifies an acyl-group to the sn-1 position of sn-glycerol 3-phosphate to form 1-acyl-sn-glycerol 3-phosphate (lysophosphatidic acid or LPA). Third, the enzyme 1-acyl-sn-glycerol-3-phosphate acyltransferase converts LPA into phosphatidic acid (PA or 1,2-diacyl-sn-glycerol 3-phosphate) by esterifying an acyl-group to the sn-2 position of the glycerol backbone. PA is then transferred to the inner mitochondrial membrane to continue cardiolipin synthesis. Fourth, magnesium-dependent phosphatidate cytidylyltransferase catalyzes the conversion of PA into CDP-diacylglycerol. Fifth, CDP-diacylglycerol--glycerol-3-phosphate 3-phosphatidyltransferase synthesizes phosphatidylglycerophosphate (PGP). Sixth, phosphatidylglycerophosphatase and protein-tyrosine phosphatase dephosphorylates PGP to form phosphatidylglycerol (PG). Last, cardiolipin synthase catalyzes the synthesis of cardiolipin by transferring a phosphatidyl group from a second CDP-diacylglycerol to PG. It requires a divalent metal cation cofactor.

## References
PMID 3027100, PMID 3755721, PMID 3015943, PMID 1721057, PMID 16682971, PMID 16141072